KBase model GCF_002240355.1: Lysine biosynthesis
Organism: Prauserella marina
8 reactions and 6 genes.
The model file names no subsystems; reactions are grouped by the subsystem or pathway that their identifiers have in BiGG, VMH, KEGG or MetaCyc, so a group may be only a fragment of its pathway.

1. rxn03012, EC 3.5.99.-
   L-2-Amino-6-oxopimelate => H2O + H+ + tetrahydrodipicolinate  (cytosol)

2. Succinyl-CoA:2,3,4,5-tetrahydropyridine-2,6-dicarboxylate N-succinyltransferase, EC 2.3.1.117
   CoA + N-Succinyl-L-2-amino-6-oxopimelate => H2O + Succinyl-CoA + tetrahydrodipicolinate  (cytosol)
   Genes: BAY61_RS04050

3. N-Succinyl-LL-2,6-diaminoheptanedioate amidohydrolase, EC 3.5.1.18
   H2O + N-Succinyl-L-2,6-diaminopimelate <=> Succinate + LL-2,6-Diaminopimelate  (cytosol)
   Genes: BAY61_RS04060

4. LL-2,6-Diaminoheptanedioate 2-epimerase, EC 5.1.1.7
   LL-2,6-Diaminopimelate <=> meso-2,6-Diaminopimelate  (cytosol)
   Genes: BAY61_RS23720

5. UDP-N-acetylmuramoyl-L-alanyl-D-glutamate:(L)-meso-2,6-diaminoheptanedioate gamma-ligase (ADP-forming), EC 6.3.2.13
   ATP + meso-2,6-Diaminopimelate + UDP-N-acetylmuramoyl-L-alanyl-D-glutamate => ADP + Phosphate + H+ + UDP-N-acetylmuramoyl-L-alanyl-D-gamma-glutamyl-meso-2-6-diaminopimelate  (cytosol)
   Genes: BAY61_RS23485

6. UDP-N-acetylmuramoyl-L-alanyl-D-glutamyl-meso-2,6-diaminoheptanedioate:D-alanyl-D-alanine ligase(ADP-forming), EC 6.3.2.10, 6.3.2.15
   ATP + Ala-Ala + UDP-N-acetylmuramoyl-L-alanyl-D-gamma-glutamyl-meso-2-6-diaminopimelate => ADP + Phosphate + H+ + UDP-N-acetylmuramoyl-L-alanyl-D-glutamyl-6-carboxy-L-lysyl-D-alanyl- D-alanine  (cytosol)

7. meso-2,6-diaminoheptanedioate carboxy-lyase (L-lysine-forming), EC 4.1.1.20
   H+ + meso-2,6-Diaminopimelate => CO2 + L-Lysine  (cytosol)
   Genes: BAY61_RS25735 and BAY61_RS28775

8. 2,3,4,5-Tetrahydrodipicolinate:NADP+ oxidoreductase, EC 1.3.1.26
   NADPH + H+ + Dihydrodipicolinate => NADP + tetrahydrodipicolinate  (cytosol)